Citrate cycle (TCA cycle) in [Clostridium] sp. 44 14 & CAG:277 (metagenomic species pangenome msp_0247)
Subsystem of Gut microbiome atlas model msp_0247, a genome-scale metabolic model of [Clostridium] sp. 44 14 & CAG:277 (metagenomic species pangenome msp_0247). It holds 9 reactions.
The model file names no subsystems; reactions are grouped by the subsystem or pathway that their identifiers have in BiGG, VMH, KEGG or MetaCyc, so a group may be only a fragment of its pathway.

reaction | equation | compartment | EC | gene rule | PMID
Oxalosuccinate:NADP+ oxidoreductase (decarboxylating) | H+ + Oxalosuccinate => CO2 + 2-Oxoglutarate | cytosol | 1.1.1.42 | - | -
2-oxoglutarate:ferredoxin oxidoreductase (decarboxylating) | CoA + 2-Oxoglutarate + 2 Oxidizedferredoxin => CO2 + 2 H+ + Succinyl-CoA + 2 Reducedferredoxin | cytosol | 1.2.7.3 | - | -
Pyruvate:carbon-dioxide ligase (ADP-forming) | ATP + Pyruvate + H2CO3 <=> ADP + Phosphate + Oxaloacetate + H+ | cytosol | 6.4.1.1 | - | -
Citrate oxaloacetate-lyase ((pro-3S)-CH2COO- -> acetyl-CoA) | H2O + Acetyl-CoA + Oxaloacetate => CoA + H+ + Citrate | cytosol | 2.3.3.1, 2.3.3.3, 4.1.3.7 | - | -
citrate hydro-lyase | Citrate <=> H2O + cis-Aconitate | cytosol | 4.2.1.3, 4.2.1.4 | - | -
isocitrate hydro-lyase | Isocitrate <=> H2O + cis-Aconitate | cytosol | 4.2.1.3 | - | -
(S)-Malate hydro-lyase | L-Malate <=> H2O + Fumarate | cytosol | 4.2.1.2 | - | -
Succinate:ubiquinone oxidoreductase | Succinate + Q <=> Fumarate + QH2 | cytosol | 1.3.5.1 | - | -
Isocitrate:NADP+ oxidoreductase (decarboxylating) | NADPH + H+ + Oxalosuccinate => NADP + Isocitrate | cytosol | 1.1.1.42 | - | -